A KEGG organism pathway
Organism: Prosthecochloris sp. SCSIO W1101 (Prokaryotes > Bacteria > Chlorobiota > Prosthecochloris)
The steps and any description are KEGG's general ones. This genome's genes are matched to them by orthology.

Reaction sequence 1 (genes listed for only part of it):
1. D-Erythrose 4-phosphate <=> 4-Phospho-D-erythronate. Reaction R01825. No gene is listed for this step.
2. 4-Phospho-D-erythronate <=> 2-Oxo-3-hydroxy-4-phosphobutanoate. Reaction R04210. No gene is listed for this step.
3. 2-Oxo-3-hydroxy-4-phosphobutanoate <=> O-Phospho-4-hydroxy-L-threonine. O-Phospho-4-hydroxy-L-threonine + 2-Oxoglutarate <=> 2-Oxo-3-hydroxy-4-phosphobutanoate + L-Glutamate (R05085, EC 2.6.1.52). Catalysed by phosphoserine aminotransferase: serC (OO006_05155), serC (OO006_05455).
4. O-Phospho-4-hydroxy-L-threonine => 2-Amino-3-oxo-4-phosphonooxybutyrate. O-Phospho-4-hydroxy-L-threonine + NAD+ <=> 2-Amino-3-oxo-4-phosphonooxybutyrate + NADH + H+ (R05681, EC 1.1.1.262). Catalysed by 4-hydroxythreonine-4-phosphate dehydrogenase: pdxA (OO006_10510).
5. 2-Amino-3-oxo-4-phosphonooxybutyrate => 3-Amino-2-oxopropyl phosphate. 2-Amino-3-oxo-4-phosphonooxybutyrate <=> 3-Amino-2-oxopropyl phosphate + CO2 (R07406, EC 1.1.1.262). Catalysed by 4-hydroxythreonine-4-phosphate dehydrogenase: pdxA.
6. 3-Amino-2-oxopropyl phosphate => Pyridoxine phosphate. 3-Amino-2-oxopropyl phosphate + 1-Deoxy-D-xylulose 5-phosphate <=> Pyridoxine phosphate + Orthophosphate + 2 H2O (R05838, EC 2.6.99.2). Catalysed by pyridoxine 5-phosphate synthase: OO006_03155.
7. Pyridoxine phosphate => Pyridoxal phosphate. Reaction R00278. No gene is listed for this step.

Further reactions:
* O-Phospho-4-hydroxy-L-threonine => 4-Hydroxy-L-threonine. O-Phospho-4-hydroxy-L-threonine + H2O <=> 4-Hydroxy-L-threonine + Orthophosphate (R05086, EC 4.2.3.1). Catalysed by threonine synthase: thrC (OO006_12935).

Name of this pathway: Vitamin B6 metabolism - Prosthecochloris sp. SCSIO W1101
KEGG pathway prow00750
Class: Metabolism > Metabolism of cofactors and vitamins
